One subsystem of recon3d_qflux_pre190612 (kemplab/FBA-pipeline), a genome-scale metabolic model of Homo sapiens: 135 reactions and 84 genes.

reaction | equation | compartment | EC | gene rule | PMID
RE1954 | Proton + Nicotinamide Adenine Dinucleotide Phosphate - Reduced + 15-Oxo-Lipoxin A4 <-> Nicotinamide Adenine Dinucleotide Phosphate + 13,14-Dihydro-15-Oxo-Lipoxin A4 | cytosol | 3.1.4.37 | - | -
Arachidonate 5-Lipoxygenase | Oxygen + 15R-Hydroxy-5Z,8Z,11Z,13E-Eicosatetraenoic Acid -> Water + 5(S),6(S)-Epoxy-15(R)-Hydroxyeicosatetraenoate | nucleus | 1.13.11.34 | ALOX5 | -
RE2563 | Water + 2-Arachidonoylglycerol <-> Proton + Arachidonate + Glycerol | cytosol | - | - | -
Unspecific Monooxygenase | Oxygen + Arachidonate + Flavin Adenine Dinucleotide Reduced -> Water + Flavin Adenine Dinucleotide Oxidized + 5,6-Epoxy-8,11,14-eicosatrienoic Acid | cytosol | 1.14.14.1 | - | -
Microsomal Epoxide Hydrolase | Water + 5,6-Epoxy-8,11,14-eicosatrienoic Acid -> 5,6-Dihydroxy-8Z,11Z,14Z-Eicosatrienoic Acid | cytosol | 3.3.2.9, 3.3.2.10 | (EPHX1) or (EPHX2) | -
Unspecific Monooxygenase | Oxygen + Arachidonate + Flavin Adenine Dinucleotide Reduced -> Water + Flavin Adenine Dinucleotide Oxidized + 11,12-Epoxyeicosatrienoic Acid | cytosol | 1.14.14.1 | - | -
Microsomal Epoxide Hydrolase | Water + 11,12-Epoxyeicosatrienoic Acid -> 11,12-Dihydroxy-5Z,8Z,14Z-Eicosatrienoic Acid | cytosol | 3.3.2.9, 3.3.2.10 | (EPHX1) or (EPHX2) | -
3-Hydroxyacyl Coenzyme A Dehydrogenase | 2 Water + Oxygen + 2 Proton + Adenosine Triphosphate + Nicotinamide Adenine Dinucleotide + Coenzyme A + 11,12-Epoxyeicosatrienoic Acid -> Hydrogen Peroxide + Nicotinamide Adenine Dinucleotide - Reduced + Acetyl Coenzyme A + Adenosine Monophosphate + Diphosphate + 9,10-Epoxy-12Z-Octadecenoic Acid | cytosol | 1.1.1.35, 1.3.3.6, 2.3.1.154, 2.3.1.16, 3.1.2.2, 4.2.1.17, 5.1.99.4, 6.2.1.- | (ACOT8) or (ACAA2) or (ACOT2) or (SLC27A4) or (SLC27A3) or (SLC27A2) or (ACOT7) or (ACOT4) or (AASDH) or (ECHS1) or (ACSF3) or (AMACR) or (ACAA1) or (HSD17B10) or (HADHA) or (HADHB) or (HADH) or (LOC344967) or (SLC27A1) or (ACOX1) or (BAAT) or (ACOT1) or (ACSF2) or (ACOX3) | -
3-Hydroxyacyl Coenzyme A Dehydrogenase | 2 Water + Oxygen + Adenosine Triphosphate + Nicotinamide Adenine Dinucleotide + Coenzyme A + 9,10-Epoxy-12Z-Octadecenoic Acid -> Hydrogen Peroxide + 5 Proton + Nicotinamide Adenine Dinucleotide - Reduced + Acetyl Coenzyme A + Adenosine Monophosphate + Diphosphate + 7,8-Epoxy-(4Z,10Z)-Hexadecadienoic Acid | cytosol | 1.1.1.35, 1.3.3.6, 2.3.1.154, 2.3.1.16, 3.1.2.2, 4.2.1.17, 5.1.99.4, 6.2.1.- | (ACOT8) or (ACAA2) or (ACOT2) or (SLC27A4) or (SLC27A3) or (SLC27A2) or (ACOT7) or (ACOT4) or (AASDH) or (ECHS1) or (ACSF3) or (AMACR) or (ACAA1) or (HSD17B10) or (HADHA) or (HADHB) or (HADH) or (LOC344967) or (SLC27A1) or (ACOX1) or (BAAT) or (ACOT1) or (ACSF2) or (ACOX3) | -
3-Hydroxyacyl Coenzyme A Dehydrogenase | 2 Water + Oxygen + Adenosine Triphosphate + Nicotinamide Adenine Dinucleotide + Coenzyme A + 7,8-Epoxy-(4Z,10Z)-Hexadecadienoic Acid -> Hydrogen Peroxide + Nicotinamide Adenine Dinucleotide - Reduced + Acetyl Coenzyme A + Adenosine Monophosphate + Diphosphate + 5,6-Epoxy-(8Z)-Tetradecenoic Acid | cytosol | 1.1.1.35, 1.3.3.6, 2.3.1.154, 2.3.1.16, 3.1.2.2, 4.2.1.17, 5.1.99.4, 6.2.1.- | (ACOT8) or (ACAA2) or (ACOT2) or (SLC27A4) or (SLC27A3) or (SLC27A2) or (ACOT7) or (ACOT4) or (AASDH) or (ECHS1) or (ACSF3) or (AMACR) or (ACAA1) or (HSD17B10) or (HADHA) or (HADHB) or (HADH) or (LOC344967) or (SLC27A1) or (ACOX1) or (BAAT) or (ACOT1) or (ACSF2) or (ACOX3) | -
Unspecific Monooxygenase | Oxygen + Arachidonate + Flavin Adenine Dinucleotide Reduced -> Water + Flavin Adenine Dinucleotide Oxidized + 8,9-Epoxyeicosatrienoic Acid | cytosol | 1.14.14.1 | - | -
Microsomal Epoxide Hydrolase | Water + 8,9-Epoxyeicosatrienoic Acid -> 8,9-Dihydroxy-5Z,11Z,14Z-Eicosatrienoic Acid | cytosol | 3.3.2.9, 3.3.2.10 | (EPHX1) or (EPHX2) | -
Unspecific Monooxygenase | Oxygen + Arachidonate + Flavin Adenine Dinucleotide Reduced -> Water + Flavin Adenine Dinucleotide Oxidized + 14,15-Epoxy-5,8,11-Eicosatrienoic Acid | cytosol | 1.14.14.1 | - | -
Microsomal Epoxide Hydrolase | Water + 14,15-Epoxy-5,8,11-Eicosatrienoic Acid -> 14,15-Dihydroxy-5Z,8Z,11Z-Eicosatrienoic Acid | cytosol | 3.3.2.9, 3.3.2.10 | (EPHX1) or (EPHX2) | -
3-Hydroxyacyl Coenzyme A Dehydrogenase | 2 Water + Oxygen + Adenosine Triphosphate + Nicotinamide Adenine Dinucleotide + Coenzyme A + 14,15-Epoxy-5,8,11-Eicosatrienoic Acid -> Hydrogen Peroxide + Nicotinamide Adenine Dinucleotide - Reduced + Acetyl Coenzyme A + Adenosine Monophosphate + Diphosphate + 12(13)-Epoxy-6Z,9Z-Octadecadienoic Acid | cytosol | 1.1.1.35, 1.3.3.6, 2.3.1.154, 2.3.1.16, 3.1.2.2, 4.2.1.17, 5.1.99.4, 6.2.1.- | (ACOT8) or (ACAA2) or (ACOT2) or (SLC27A4) or (SLC27A3) or (SLC27A2) or (ACOT7) or (ACOT4) or (AASDH) or (ECHS1) or (ACSF3) or (AMACR) or (ACAA1) or (HSD17B10) or (HADHA) or (HADHB) or (HADH) or (LOC344967) or (SLC27A1) or (ACOX1) or (BAAT) or (ACOT1) or (ACSF2) or (ACOX3) | -
3-Hydroxyacyl Coenzyme A Dehydrogenase | 2 Water + Oxygen + Adenosine Triphosphate + Nicotinamide Adenine Dinucleotide + Coenzyme A + 12(13)-Epoxy-6Z,9Z-Octadecadienoic Acid -> Hydrogen Peroxide + 2 Proton + Nicotinamide Adenine Dinucleotide - Reduced + Acetyl Coenzyme A + Adenosine Monophosphate + Diphosphate + 10,11-Epoxy-(4Z,7Z)-Hexadecadienoic Acid | cytosol | 1.1.1.35, 1.3.3.6, 2.3.1.154, 2.3.1.16, 3.1.2.2, 4.2.1.17, 5.1.99.4, 6.2.1.- | (ACOT8) or (ACAA2) or (ACOT2) or (SLC27A4) or (SLC27A3) or (SLC27A2) or (ACOT7) or (ACOT4) or (AASDH) or (ECHS1) or (ACSF3) or (AMACR) or (ACAA1) or (HSD17B10) or (HADHA) or (HADHB) or (HADH) or (LOC344967) or (SLC27A1) or (ACOX1) or (BAAT) or (ACOT1) or (ACSF2) or (ACOX3) | -
3-Hydroxyacyl Coenzyme A Dehydrogenase | 2 Water + Oxygen + Proton + Adenosine Triphosphate + Nicotinamide Adenine Dinucleotide + Coenzyme A + 10,11-Epoxy-(4Z,7Z)-Hexadecadienoic Acid -> Hydrogen Peroxide + Nicotinamide Adenine Dinucleotide - Reduced + Acetyl Coenzyme A + Adenosine Monophosphate + Diphosphate + 8,9-Epoxy-(5Z)-Tetradecenoic Acid | cytosol | 1.1.1.35, 1.3.3.6, 2.3.1.154, 2.3.1.16, 3.1.2.2, 4.2.1.17, 5.1.99.4, 6.2.1.- | (ACOT8) or (ACAA2) or (ACOT2) or (SLC27A4) or (SLC27A3) or (SLC27A2) or (ACOT7) or (ACOT4) or (AASDH) or (ECHS1) or (ACSF3) or (AMACR) or (ACAA1) or (HSD17B10) or (HADHA) or (HADHB) or (HADH) or (LOC344967) or (SLC27A1) or (ACOX1) or (BAAT) or (ACOT1) or (ACSF2) or (ACOX3) | -
Unspecific Monooxygenase | Oxygen + Proton + Nicotinamide Adenine Dinucleotide Phosphate - Reduced + Arachidonate -> Water + Nicotinamide Adenine Dinucleotide Phosphate + 7-HETE | cytosol | 1.14.14.1 | (CYP4F8) or (CYP2U1) or (CYP1A1) or (CYP1A2) or (CYP1B1) or (CYP2A6) or (CYP2A7) or (CYP3A7) or (CYP2A13) or (CYP2B6) or (CYP2C19) or (CYP2C8) or (CYP2C9) or (CYP2C18) or (CYP2D6) or (CYP2E1) or (CYP2F1) or (CYP2J2) or (CYP3A4) or (CYP3A5) or (CYP4B1) or (CYP19A1) or (CYP4Z1) or (CYP4X1) or (CYP2S1) or (CYP4F11) or (CYP3A43) or (CYP4F12) | -
Unspecific Monooxygenase | Oxygen + Proton + Nicotinamide Adenine Dinucleotide Phosphate - Reduced + Arachidonate -> Water + Nicotinamide Adenine Dinucleotide Phosphate + 8-Hydroxy-5Z,9E,11Z,14Z-Eicosatetraenoic Acid | cytosol | 1.14.14.1 | (CYP4F8) or (CYP2U1) or (CYP1A1) or (CYP1A2) or (CYP1B1) or (CYP2A6) or (CYP2A7) or (CYP3A7) or (CYP2A13) or (CYP2B6) or (CYP2C19) or (CYP2C8) or (CYP2C9) or (CYP2C18) or (CYP2D6) or (CYP2E1) or (CYP2F1) or (CYP2J2) or (CYP3A4) or (CYP3A5) or (CYP4B1) or (CYP19A1) or (CYP4Z1) or (CYP4X1) or (CYP2S1) or (CYP4F11) or (CYP3A43) or (CYP4F12) | -
Unspecific Monooxygenase | Oxygen + Proton + Nicotinamide Adenine Dinucleotide Phosphate - Reduced + Arachidonate -> Water + Nicotinamide Adenine Dinucleotide Phosphate + 9-Hydroxy-5Z,7E,11Z,14Z-Eicosatetraenoic Acid | cytosol | 1.14.14.1 | (CYP4F8) or (CYP2U1) or (CYP1A1) or (CYP1A2) or (CYP1B1) or (CYP2A6) or (CYP2A7) or (CYP3A7) or (CYP2A13) or (CYP2B6) or (CYP2C19) or (CYP2C8) or (CYP2C9) or (CYP2C18) or (CYP2D6) or (CYP2E1) or (CYP2F1) or (CYP2J2) or (CYP3A4) or (CYP3A5) or (CYP4B1) or (CYP19A1) or (CYP4Z1) or (CYP4X1) or (CYP2S1) or (CYP4F11) or (CYP3A43) or (CYP4F12) | -
Unspecific Monooxygenase | Oxygen + Proton + Nicotinamide Adenine Dinucleotide Phosphate - Reduced + Arachidonate -> Water + Nicotinamide Adenine Dinucleotide Phosphate + 11-HETE | cytosol | 1.14.14.1 | (CYP4F8) or (CYP2U1) or (CYP1A1) or (CYP1A2) or (CYP1B1) or (CYP2A6) or (CYP2A7) or (CYP3A7) or (CYP2A13) or (CYP2B6) or (CYP2C19) or (CYP2C8) or (CYP2C9) or (CYP2C18) or (CYP2D6) or (CYP2E1) or (CYP2F1) or (CYP2J2) or (CYP3A4) or (CYP3A5) or (CYP4B1) or (CYP19A1) or (CYP4Z1) or (CYP4X1) or (CYP2S1) or (CYP4F11) or (CYP3A43) or (CYP4F12) | -
Unspecific Monooxygenase | Oxygen + Proton + Nicotinamide Adenine Dinucleotide Phosphate - Reduced + Arachidonate -> Water + Nicotinamide Adenine Dinucleotide Phosphate + 13-Hydroxy-5Z,8Z,11Z,14Z-Eicosatetraenoate | cytosol | 1.14.14.1 | (CYP4F8) or (CYP2U1) or (CYP1A1) or (CYP1A2) or (CYP1B1) or (CYP2A6) or (CYP2A7) or (CYP3A7) or (CYP2A13) or (CYP2B6) or (CYP2C19) or (CYP2C8) or (CYP2C9) or (CYP2C18) or (CYP2D6) or (CYP2E1) or (CYP2F1) or (CYP2J2) or (CYP3A4) or (CYP3A5) or (CYP4B1) or (CYP19A1) or (CYP4Z1) or (CYP4X1) or (CYP2S1) or (CYP4F11) or (CYP3A43) or (CYP4F12) | -
HMR_0937 | Oxygen + Proton + Nicotinamide Adenine Dinucleotide Phosphate - Reduced + Arachidonate -> Water + Nicotinamide Adenine Dinucleotide Phosphate + 16R-Hydroxy-5Z,8Z,11Z,14Z-Eicosatetraenoic Acid | cytosol | 1.14.14.1 | (CYP4F8) or (CYP2U1) or (CYP1A1) or (CYP1A2) or (CYP1B1) or (CYP2A6) or (CYP2A7) or (CYP3A7) or (CYP2A13) or (CYP2B6) or (CYP2C19) or (CYP2C8) or (CYP2C9) or (CYP2C18) or (CYP2D6) or (CYP2E1) or (CYP2F1) or (CYP2J2) or (CYP3A4) or (CYP3A5) or (CYP4B1) or (CYP19A1) or (CYP4Z1) or (CYP4X1) or (CYP2S1) or (CYP4F11) or (CYP3A43) or (CYP4F12) | -
Unspecific Monooxygenase | Oxygen + Proton + Nicotinamide Adenine Dinucleotide Phosphate - Reduced + Arachidonate -> Water + Nicotinamide Adenine Dinucleotide Phosphate + 17-Hydroxy-5Z,8Z,11Z,14Z-Eicosatetraenoic Acid | cytosol | 1.14.14.1 | (CYP4F8) or (CYP2U1) or (CYP1A1) or (CYP1A2) or (CYP1B1) or (CYP2A6) or (CYP2A7) or (CYP3A7) or (CYP2A13) or (CYP2B6) or (CYP2C19) or (CYP2C8) or (CYP2C9) or (CYP2C18) or (CYP2D6) or (CYP2E1) or (CYP2F1) or (CYP2J2) or (CYP3A4) or (CYP3A5) or (CYP4B1) or (CYP19A1) or (CYP4Z1) or (CYP4X1) or (CYP2S1) or (CYP4F11) or (CYP3A43) or (CYP4F12) | -
Unspecific Monooxygenase | Oxygen + Proton + Nicotinamide Adenine Dinucleotide Phosphate - Reduced + Arachidonate -> Water + Nicotinamide Adenine Dinucleotide Phosphate + 18-Hydroxy-5Z,8Z,11Z,14Z-Eicosatetraenoic Acid | cytosol | 1.14.14.1 | (CYP4F8) or (CYP2U1) or (CYP1A1) or (CYP1A2) or (CYP1B1) or (CYP2A6) or (CYP2A7) or (CYP3A7) or (CYP2A13) or (CYP2B6) or (CYP2C19) or (CYP2C8) or (CYP2C9) or (CYP2C18) or (CYP2D6) or (CYP2E1) or (CYP2F1) or (CYP2J2) or (CYP3A4) or (CYP3A5) or (CYP4B1) or (CYP19A1) or (CYP4Z1) or (CYP4X1) or (CYP2S1) or (CYP4F11) or (CYP3A43) or (CYP4F12) | -
Unspecific Monooxygenase | Oxygen + Proton + Nicotinamide Adenine Dinucleotide Phosphate - Reduced + Arachidonate -> Water + Nicotinamide Adenine Dinucleotide Phosphate + 19S-Hydroxy-5Z,8Z,11Z,14Z-Eicosatetraenoic Acid | cytosol | 1.14.14.1 | (CYP4F8) or (CYP2U1) or (CYP1A1) or (CYP1A2) or (CYP1B1) or (CYP2A6) or (CYP2A7) or (CYP3A7) or (CYP2A13) or (CYP2B6) or (CYP2C19) or (CYP2C8) or (CYP2C9) or (CYP2C18) or (CYP2D6) or (CYP2E1) or (CYP2F1) or (CYP2J2) or (CYP3A4) or (CYP3A5) or (CYP4B1) or (CYP19A1) or (CYP4Z1) or (CYP4X1) or (CYP2S1) or (CYP4F11) or (CYP3A43) or (CYP4F12) | -
Unspecific Monooxygenase | Oxygen + Proton + Nicotinamide Adenine Dinucleotide Phosphate - Reduced + Arachidonate -> Water + Nicotinamide Adenine Dinucleotide Phosphate + 5,6-Epoxy-8,11,14-eicosatrienoic Acid | cytosol | 1.14.14.1 | (CYP4F8) or (CYP2U1) or (CYP1A1) or (CYP1A2) or (CYP1B1) or (CYP2A6) or (CYP2A7) or (CYP3A7) or (CYP2A13) or (CYP2B6) or (CYP2C19) or (CYP2C8) or (CYP2C9) or (CYP2C18) or (CYP2D6) or (CYP2E1) or (CYP2F1) or (CYP2J2) or (CYP3A4) or (CYP3A5) or (CYP4B1) or (CYP19A1) or (CYP4Z1) or (CYP4X1) or (CYP2S1) or (CYP4F11) or (CYP3A43) or (CYP4F12) | -
Unspecific Monooxygenase | Oxygen + Proton + Nicotinamide Adenine Dinucleotide Phosphate - Reduced + Arachidonate -> Water + Nicotinamide Adenine Dinucleotide Phosphate + 8,9-Epoxyeicosatrienoic Acid | cytosol | 1.14.14.1 | (CYP4F8) or (CYP2U1) or (CYP1A1) or (CYP1A2) or (CYP1B1) or (CYP2A6) or (CYP2A7) or (CYP3A7) or (CYP2A13) or (CYP2B6) or (CYP2C19) or (CYP2C8) or (CYP2C9) or (CYP2C18) or (CYP2D6) or (CYP2E1) or (CYP2F1) or (CYP2J2) or (CYP3A4) or (CYP3A5) or (CYP4B1) or (CYP19A1) or (CYP4Z1) or (CYP4X1) or (CYP2S1) or (CYP4F11) or (CYP3A43) or (CYP4F12) | -
HMR 0950 | Oxygen + Proton + Nicotinamide Adenine Dinucleotide Phosphate - Reduced + Arachidonate -> Water + Nicotinamide Adenine Dinucleotide Phosphate + 11,12-Epoxyeicosatrienoic Acid | cytosol | 1.14.14.1 | (CYP4F8) or (CYP2U1) or (CYP1A1) or (CYP1A2) or (CYP1B1) or (CYP2A6) or (CYP2A7) or (CYP3A7) or (CYP2A13) or (CYP2B6) or (CYP2C19) or (CYP2C8) or (CYP2C9) or (CYP2C18) or (CYP2D6) or (CYP2E1) or (CYP2F1) or (CYP2J2) or (CYP3A4) or (CYP3A5) or (CYP4B1) or (CYP19A1) or (CYP4Z1) or (CYP4X1) or (CYP2S1) or (CYP4F11) or (CYP3A43) or (CYP4F12) | -
HMR 0954 | Oxygen + Proton + Nicotinamide Adenine Dinucleotide Phosphate - Reduced + Arachidonate -> Water + Nicotinamide Adenine Dinucleotide Phosphate + 14,15-Epoxy-5,8,11-Eicosatrienoic Acid | cytosol | 1.14.14.1 | (CYP4F8) or (CYP2U1) or (CYP1A1) or (CYP1A2) or (CYP1B1) or (CYP2A6) or (CYP2A7) or (CYP3A7) or (CYP2A13) or (CYP2B6) or (CYP2C19) or (CYP2C8) or (CYP2C9) or (CYP2C18) or (CYP2D6) or (CYP2E1) or (CYP2F1) or (CYP2J2) or (CYP3A4) or (CYP3A5) or (CYP4B1) or (CYP19A1) or (CYP4Z1) or (CYP4X1) or (CYP2S1) or (CYP4F11) or (CYP3A43) or (CYP4F12) | -
Prostaglandin-Endoperoxide Synthase | Oxygen + Proton + Nicotinamide Adenine Dinucleotide Phosphate - Reduced + Arachidonate -> Water + Nicotinamide Adenine Dinucleotide Phosphate + 15R-Hydroxy-5Z,8Z,11Z,13E-Eicosatetraenoic Acid | cytosol | 1.14.99.1 | (PTGS1) or (PTGS2) | -
Arachidonate 5-Lipoxygenase | Oxygen + 15R-Hydroxy-5Z,8Z,11Z,13E-Eicosatetraenoic Acid -> Water + 5(S),6(S)-Epoxy-15(R)-Hydroxyeicosatetraenoate | cytosol | 1.13.11.34 | ALOX5 | -
Microsomal Epoxide Hydrolase | Water + 5(S),6(S)-Epoxy-15(R)-Hydroxyeicosatetraenoate <-> 15-Epi-Lipoxin A4 | cytosol | 3.3.2.9 | EPHX2 | -
Microsomal Epoxide Hydrolase | Water + 5(S),6(S)-Epoxy-15(R)-Hydroxyeicosatetraenoate <-> 15-Epi-Lipoxin B4 | cytosol | 3.3.2.9 | EPHX2 | -
Arachidonate 12-Lipoxygenase | Oxygen + Arachidonate -> 8S-Hydoperoxy-5Z,9E,11Z,14Z-Eicosatetraenoic Acid | cytosol | 1.13.11.31 | ALOX12 | -
Arachidonate 12-Lipoxygenase | 2 Reduced Glutathione + 8S-Hydoperoxy-5Z,9E,11Z,14Z-Eicosatetraenoic Acid -> Water + Glutathione Disulfide (Oxidized Glutathione) + 8S-Hydroxy-5Z,9E,11Z,14Z-Eicosatetraenoic Acid | cytosol | 1.13.11.31 | ALOX12 | -
Glutathione: 15-HPETE Oxidoreductase | Water + Glutathione Disulfide (Oxidized Glutathione) + 15S-Hydroxy-5Z,8Z,11Z,13E-Eicosatetraenoic Acid <-> 15S-Hydroperoxyeicosatetraenoate + 2 Reduced Glutathione | cytosol | 1.11.1.9 | (GPX6) or (GPX1) or (GPX2) or (GPX3) or (GPX4) or (GPX5) or (GPX7) or (GPX8) or (PRDX6) | -
Arachidonate 5-Lipoxygenase | Oxygen + 15S-Hydroperoxyeicosatetraenoate -> Hydrogen Peroxide + 5(S),6(S)-Epoxy-15(S)-Hydroxy-7E,9E,11Z,13E-Eicosatetraenoic Acid Anion | cytosol | 1.13.11.34 | - | -
Microsomal Epoxide Hydrolase | Water + 5(S),6(S)-Epoxy-15(S)-Hydroxy-7E,9E,11Z,13E-Eicosatetraenoic Acid Anion <-> Lipoxin B4 | cytosol | 3.3.2.9 | EPHX2 | -
Microsomal Epoxide Hydrolase | Water + 5(S),6(S)-Epoxy-15(S)-Hydroxy-7E,9E,11Z,13E-Eicosatetraenoic Acid Anion <-> Lipoxin A4 | cytosol | 3.3.2.9 | EPHX2 | -
Arachidonate 12-Lipoxygenase | 15S-Hydroperoxyeicosatetraenoate <-> 14,15-Dihete | cytosol | 1.13.11.31 | ALOX12 | -
Arachidonate 5-Lipoxygenase | Oxygen + 2 14,15-Dihete -> 2 Lipoxin B4 | cytosol | 1.13.11.34 | - | -
HMR_0991 | 15S-Hydroperoxyeicosatetraenoate <-> 11,12-Epoxy-15S-Hydroxy-5Z,8Z,13E-Eicosatrienoic Acid | cytosol | 1.14.14.1 | (CYP4F8) or (CYP2U1) or (CYP1A1) or (CYP1A2) or (CYP1B1) or (CYP2A6) or (CYP2A7) or (CYP3A7) or (CYP2A13) or (CYP2B6) or (CYP2C19) or (CYP2C8) or (CYP2C9) or (CYP2C18) or (CYP2D6) or (CYP2E1) or (CYP2F1) or (CYP2J2) or (CYP3A4) or (CYP3A5) or (CYP4B1) or (CYP19A1) or (CYP4Z1) or (CYP4X1) or (CYP2S1) or (CYP4F11) or (CYP3A43) or (CYP4F12) | -
Unspecific Monooxygenase | 11,12,15-Trihydroxyeicosatrienoic Acid <-> Water + 11,12-Epoxy-15S-Hydroxy-5Z,8Z,13E-Eicosatrienoic Acid | cytosol | 1.14.14.1 | (CYP4F8) or (CYP2U1) or (CYP1A1) or (CYP1A2) or (CYP1B1) or (CYP2A6) or (CYP2A7) or (CYP3A7) or (CYP2A13) or (CYP2B6) or (CYP2C19) or (CYP2C8) or (CYP2C9) or (CYP2C18) or (CYP2D6) or (CYP2E1) or (CYP2F1) or (CYP2J2) or (CYP3A4) or (CYP3A5) or (CYP4B1) or (CYP19A1) or (CYP4Z1) or (CYP4X1) or (CYP2S1) or (CYP4F11) or (CYP3A43) or (CYP4F12) | -
Unspecific Monooxygenase | 11-Hydroxy-14,15-Epoxy-5Z,8Z,12E-Eicosatrienoic Acid <-> 15S-Hydroperoxyeicosatetraenoate | cytosol | 1.14.14.1 | (CYP4F8) or (CYP2U1) or (CYP1A1) or (CYP1A2) or (CYP1B1) or (CYP2A6) or (CYP2A7) or (CYP3A7) or (CYP2A13) or (CYP2B6) or (CYP2C19) or (CYP2C8) or (CYP2C9) or (CYP2C18) or (CYP2D6) or (CYP2E1) or (CYP2F1) or (CYP2J2) or (CYP3A4) or (CYP3A5) or (CYP4B1) or (CYP19A1) or (CYP4Z1) or (CYP4X1) or (CYP2S1) or (CYP4F11) or (CYP3A43) or (CYP4F12) | -
Glutathione Transferase | Reduced Glutathione + (5Z,9E,14Z)-(8Xi,11R,12S)-11,12-Epoxy-8-Hydroxyicosa-5,9,14-Trienoate <-> Hepoxilin A3-C | cytosol | 2.5.1.18 | - | -
Glutathione Peroxidase | 5(S)-Hydroperoxyeicosatetraenoic Acid + 2 Reduced Glutathione -> Water + Glutathione Disulfide (Oxidized Glutathione) + 5-Hydroxyeicosatetraenoate | cytosol | 1.11.1.9 | (GPX6) or (GPX1) or (GPX2) or (GPX3) or (GPX4) or (GPX5) or (GPX7) or (GPX8) or (PRDX6) | -
Leukotriene-B4 20-Monooxygenase | Oxygen + Proton + Nicotinamide Adenine Dinucleotide Phosphate - Reduced + 5-Hydroxyeicosatetraenoate -> Water + Nicotinamide Adenine Dinucleotide Phosphate + 20-Hydroxy-5S-Hydroxyeicosatetraenoic Acid | cytosol | 1.14.13.30 | - | -
Arachidonate 5-Lipoxygenase | Oxygen + 2 5-Hydroxyeicosatetraenoate -> 2 5,15-Dihydroxyeicosatetraenoic Acid | cytosol | 1.13.11.34 | - | -
Carbonyl Reductase (NADPH) | Nicotinamide Adenine Dinucleotide Phosphate + 5-Hydroxyeicosatetraenoate <-> Proton + Nicotinamide Adenine Dinucleotide Phosphate - Reduced + 5-Oxo-(6E,8Z,11Z,14Z)-Eicosatetraenoic Acid | cytosol | 1.1.1.184 | (CBR1) or (CBR3) | -
Arachidonate 12-Lipoxygenase | Oxygen + 2 5-Oxo-(6E,8Z,11Z,14Z)-Eicosatetraenoic Acid -> 2 5-Oxo-12(S)-Hydroxy-Eicosa-6E,8Z,10E,14Z-Tetraenoate | cytosol | 1.13.11.31 | ALOX12 | -
RE3469 | 5-Oxo-12(S)-Hydroxy-Eicosa-6E,8Z,10E,14Z-Tetraenoate <-> 5-Oxo-6-Trans-Leukotriene B4 | cytosol | - | - | -
HMR 0979 | Oxygen + 2 5-Oxo-(6E,8Z,11Z,14Z)-Eicosatetraenoic Acid <-> 2 5-Oxo-6-Trans-Leukotriene B4 | cytosol | 1.14.14.1 | - | -
Carbonyl Reductase (NADPH) | Nicotinamide Adenine Dinucleotide Phosphate + Leukotriene B4 <-> Proton + Nicotinamide Adenine Dinucleotide Phosphate - Reduced + 5-Oxo-12(S)-Hydroxy-Eicosa-6E,8Z,10E,14Z-Tetraenoate | cytosol | 1.1.1.184 | (CBR1) or (CBR3) | -
Carbonyl Reductase (NADPH) | Nicotinamide Adenine Dinucleotide Phosphate + 5,12-Dihydroxy-6,8,10,14-Eicosatetraenoic Acid <-> Proton + Nicotinamide Adenine Dinucleotide Phosphate - Reduced + 5-Oxo-(6E,8Z,11Z,14Z)-Eicosatetraenoic Acid | cytosol | 1.1.1.184 | (DHRS4) or (CBR1) or (CBR3) | -
Arachidonate 12-Lipoxygenase | Oxygen + 2 5-Hydroxyeicosatetraenoate -> 2 Leukotriene B4 | cytosol | 1.13.11.31 | ALOX12 | -
Leukotriene-B4 20-Monooxygenase | Oxygen + Proton + Nicotinamide Adenine Dinucleotide Phosphate - Reduced + Leukotriene B4 -> Water + Nicotinamide Adenine Dinucleotide Phosphate + 5,12,20-Trihete | cytosol | 1.14.13.30 | - | -
Arachidonate 12-Lipoxygenase | 12-Hydroperoxyeicosa-5,8,10,14-tetraenoate + 2 Reduced Glutathione -> Water + Glutathione Disulfide (Oxidized Glutathione) + 12-Hydroxyeicosatetraenoate | cytosol | 1.13.11.31 | ALOX12 | -
Arachidonate 5-Lipoxygenase | Oxygen + 2 12-Hydroxyeicosatetraenoate -> 2 Leukotriene B4 | cytosol | 1.13.11.34 | - | -
Leukotriene-B4 20-Monooxygenase | Oxygen + Proton + Nicotinamide Adenine Dinucleotide Phosphate - Reduced + 12-Hydroxyeicosatetraenoate -> Water + Nicotinamide Adenine Dinucleotide Phosphate + 5,8,10,14-Eicosatetraenoicacid (12,20-Dihete) | cytosol | 1.14.13.30 | - | -
HMR_1040 | Nicotinamide Adenine Dinucleotide Phosphate + 12-Hydroxyeicosatetraenoate -> Proton + Nicotinamide Adenine Dinucleotide Phosphate - Reduced + 12-Oxo-5Z,8Z,10E,14Z-Eicosatetraenoic Acid | cytosol | 1.1.1.35, 1.3.3.6, 2.3.1.154, 2.3.1.16, 3.1.2.2, 4.2.1.17, 5.1.99.4, 6.2.1.- | - | -
Arachidonate 12-Lipoxygenase | Oxygen + 2 Proton + 12-Hydroxyeicosatetraenoate -> Water + 11,12-Dihydroxy-5(E),7(E),9(E),14(Z)-Eicosatetraenoate | cytosol | 1.13.11.31 | ALOX12 | -
HMR_1074 | Proton + Nicotinamide Adenine Dinucleotide - Reduced + 12-Hydroxyeicosatetraenoate <-> Nicotinamide Adenine Dinucleotide + 12R-Hydroxy-5Z,8Z,12Z-Eicosatrienoic Acid | cytosol | 1.3.1.- | (PTGR1) or (TECRL) or (HSD17B12) | -
Arachidonate 12-Lipoxygenase | Oxygen + Arachidonate -> (5Z,8Z,12E,14Z)-(11R)-Hydroperoxyeicosa-5,8,12,14-Tetraenoic Acid (11(R)-HPETE) | cytosol | 1.13.11.31 | ALOX12 | -
Fatty Acid Amide Hydrolase | 4 Proton + Arachidonate + Glycerol -> 2 Water + Noladin-Ether | cytosol | 3.5.1.99 | FAAH | -
Arachidonate 5-Lipoxygenase | Oxygen + Proton + Nicotinamide Adenine Dinucleotide Phosphate - Reduced + Leukotriene A4 -> Water + Nicotinamide Adenine Dinucleotide Phosphate + 5(S),6(S)-Epoxy-15(S)-Hydroxy-7E,9E,11Z,13E-Eicosatetraenoic Acid Anion | cytosol | 1.13.11.34 | ALOX12 | -
Arachidonate 5-Lipoxygenase | Proton + Oxygen + Nicotinamide Adenine Dinucleotide Phosphate - Reduced + Leukotriene A4 -> Water + Nicotinamide Adenine Dinucleotide Phosphate + 5(S),6(S)-Epoxy-15(S)-Hydroxy-7E,9E,11Z,13E-Eicosatetraenoic Acid Anion | nucleus | 1.13.11.34 | ALOX5 | -
Microsomal Epoxide Hydrolase | Water + 5(S),6(S)-Epoxy-15(S)-Hydroxy-7E,9E,11Z,13E-Eicosatetraenoic Acid Anion <-> Lipoxin B4 | nucleus | 3.3.2.9 | - | -
Microsomal Epoxide Hydrolase | Water + 5(S),6(S)-Epoxy-15(S)-Hydroxy-7E,9E,11Z,13E-Eicosatetraenoic Acid Anion <-> Lipoxin A4 | nucleus | 3.3.2.9, 3.3.2.10 | (EPHX1) or (EPHX2) | -
Unspecific Monooxygenase | Oxygen + Arachidonate + Flavin Adenine Dinucleotide Reduced -> Water + Flavin Adenine Dinucleotide Oxidized + 5,6-Epoxy-8,11,14-eicosatrienoic Acid | endoplasmic reticulum | 1.14.14.1 | (CYP4F8) or (CYP1A1) or (CYP1A2) or (CYP1B1) or (CYP2A6) or (CYP2A7) or (CYP3A7) or (CYP2A13) or (CYP2B6) or (CYP2C8) or (CYP2C9) or (CYP2C18) or (CYP2D6) or (CYP2E1) or (CYP2F1) or (CYP2J2) or (CYP3A4) or (CYP3A5) or (CYP4B1) or (CYP19A1) or (CYP4Z1) or (CYP4X1) or (CYP2S1) or (CYP4F11) or (CYP3A43) or (CYP4F12) | -
Unspecific Monooxygenase | Oxygen + Arachidonate + Flavin Adenine Dinucleotide Reduced -> Water + Flavin Adenine Dinucleotide Oxidized + 11,12-Epoxyeicosatrienoic Acid | endoplasmic reticulum | 1.14.14.1 | (CYP4F8) or (CYP1A1) or (CYP1A2) or (CYP1B1) or (CYP2A6) or (CYP2A7) or (CYP3A7) or (CYP2A13) or (CYP2B6) or (CYP2C8) or (CYP2C9) or (CYP2C18) or (CYP2D6) or (CYP2E1) or (CYP2F1) or (CYP2J2) or (CYP3A4) or (CYP3A5) or (CYP4B1) or (CYP19A1) or (CYP4Z1) or (CYP4X1) or (CYP2S1) or (CYP4F11) or (CYP3A43) or (CYP4F12) | -
Unspecific Monooxygenase | Oxygen + Arachidonate + Flavin Adenine Dinucleotide Reduced -> Water + Flavin Adenine Dinucleotide Oxidized + 8,9-Epoxyeicosatrienoic Acid | endoplasmic reticulum | 1.14.14.1 | (CYP4F8) or (CYP1A1) or (CYP1A2) or (CYP1B1) or (CYP2A6) or (CYP2A7) or (CYP3A7) or (CYP2A13) or (CYP2B6) or (CYP2C8) or (CYP2C9) or (CYP2C18) or (CYP2D6) or (CYP2E1) or (CYP2F1) or (CYP2J2) or (CYP3A4) or (CYP3A5) or (CYP4B1) or (CYP19A1) or (CYP4Z1) or (CYP4X1) or (CYP2S1) or (CYP4F11) or (CYP3A43) or (CYP4F12) | -
Unspecific Monooxygenase | Oxygen + Arachidonate + Flavin Adenine Dinucleotide Reduced -> Water + Flavin Adenine Dinucleotide Oxidized + 14,15-Epoxy-5,8,11-Eicosatrienoic Acid | endoplasmic reticulum | 1.14.14.1 | (CYP4F8) or (CYP1A1) or (CYP1A2) or (CYP1B1) or (CYP2A6) or (CYP2A7) or (CYP3A7) or (CYP2A13) or (CYP2B6) or (CYP2C8) or (CYP2C9) or (CYP2C18) or (CYP2D6) or (CYP2E1) or (CYP2F1) or (CYP2J2) or (CYP3A4) or (CYP3A5) or (CYP4B1) or (CYP19A1) or (CYP4Z1) or (CYP4X1) or (CYP2S1) or (CYP4F11) or (CYP3A43) or (CYP4F12) | -
Leukotriene-B4 20-Monooxygenase | Oxygen + Proton + Nicotinamide Adenine Dinucleotide Phosphate - Reduced + 5-Hydroxyeicosatetraenoate -> Water + Nicotinamide Adenine Dinucleotide Phosphate + 20-Hydroxy-5S-Hydroxyeicosatetraenoic Acid | endoplasmic reticulum | 1.14.13.30 | (CYP4F22) or (CYP4F3) or (CYP4F2) | -
Arachidonate 5-Lipoxygenase | Oxygen + 2 5-Hydroxyeicosatetraenoate -> 2 5,15-Dihydroxyeicosatetraenoic Acid | nucleus | 1.13.11.34 | ALOX5 | -
Carbonyl Reductase (NADPH) | Nicotinamide Adenine Dinucleotide Phosphate + 5-Hydroxyeicosatetraenoate <-> Proton + Nicotinamide Adenine Dinucleotide Phosphate - Reduced + 5-Oxo-(6E,8Z,11Z,14Z)-Eicosatetraenoic Acid | peroxisome | 1.1.1.184 | DHRS4 | -
Arachidonate 12-Lipoxygenase | Oxygen + 2 5-Oxo-(6E,8Z,11Z,14Z)-Eicosatetraenoic Acid -> 2 5-Oxo-12(S)-Hydroxy-Eicosa-6E,8Z,10E,14Z-Tetraenoate | peroxisome | 1.13.11.31 | - | -
Carbonyl Reductase (NADPH) | Nicotinamide Adenine Dinucleotide Phosphate + Leukotriene B4 <-> Proton + Nicotinamide Adenine Dinucleotide Phosphate - Reduced + 5-Oxo-12(S)-Hydroxy-Eicosa-6E,8Z,10E,14Z-Tetraenoate | peroxisome | 1.1.1.184 | DHRS4 | -
Arachidonate 5-Lipoxygenase | Oxygen + 2 12-Hydroxyeicosatetraenoate -> 2 Leukotriene B4 | nucleus | 1.13.11.34 | ALOX5 | -
Glutathione Peroxidase | 12-Hydroperoxyeicosa-5,8,10,14-tetraenoate <-> (5Z,9E,14Z)-(8Xi,11R,12S)-11,12-Epoxy-8-Hydroxyicosa-5,9,14-Trienoate | cytosol | 1.11.1.9 | GPX4 | -
Leukotriene-B4 20-Monooxygenase | Oxygen + Proton + Nicotinamide Adenine Dinucleotide Phosphate - Reduced + (5Z,9E,14Z)-(8Xi,11R,12S)-11,12-Epoxy-8-Hydroxyicosa-5,9,14-Trienoate -> Water + Nicotinamide Adenine Dinucleotide Phosphate + 20-Oh-Hepoxilin A3 | cytosol | 1.14.13.30 | - | -
Microsomal Epoxide Hydrolase | Water + (5Z,9E,14Z)-(8Xi,11R,12S)-11,12-Epoxy-8-Hydroxyicosa-5,9,14-Trienoate <-> (5Z,9E,12S,14Z)-8,11,12-Trihydroxyicosa-5,9,14-Trienoic Acid (Trioxilin A3) | cytosol | 3.3.2.9 | EPHX2 | -
Glutathione Peroxidase | 12-Hydroperoxyeicosa-5,8,10,14-tetraenoate <-> (5Z,9E,14Z)-(8Xi,11R,12S)-11,12-Epoxy-8-Hydroxyicosa-5,9,14-Trienoate | mitochondrion | 1.11.1.9 | (GPX1) or (GPX4) | -
Glutathione Transferase | Reduced Glutathione + (5Z,9E,14Z)-(8Xi,11R,12S)-11,12-Epoxy-8-Hydroxyicosa-5,9,14-Trienoate <-> Hepoxilin A3-C | mitochondrion | 2.5.1.18 | (GSTZ1) or (GSTK1) or (MGST1) | -
Glutathione Peroxidase | 12-Hydroperoxyeicosa-5,8,10,14-tetraenoate <-> (5Z,9E,14Z)-(8Xi,11R,12S)-11,12-Epoxy-8-Hydroxyicosa-5,9,14-Trienoate | nucleus | 1.11.1.9 | GPX4 | -
Arachidonate 12-Lipoxygenase | Oxygen + 2 5-Hydroxyeicosatetraenoate -> 2 Leukotriene B4 | nucleus | 1.13.11.31 | - | -
Arachidonate 12-Lipoxygenase | Oxygen + 2 5-Hydroxyeicosatetraenoate -> 2 Leukotriene B4 | endoplasmic reticulum | 1.13.11.31 | - | -
Leukotriene-B4 20-Monooxygenase | Oxygen + Proton + Nicotinamide Adenine Dinucleotide Phosphate - Reduced + Leukotriene B4 -> Water + Nicotinamide Adenine Dinucleotide Phosphate + 5,12,20-Trihete | endoplasmic reticulum | 1.14.13.30 | (CYP4F22) or (CYP4F3) or (CYP4F2) | -
Arachidonate 12-Lipoxygenase | Oxygen + 2 5-Hydroxyeicosatetraenoate -> 2 Leukotriene B4 | peroxisome | 1.13.11.31 | - | -
Glutathione Peroxidase | 2 Reduced Glutathione + 5(S)-Hydroperoxyeicosatetraenoic Acid -> Water + Glutathione Disulfide (Oxidized Glutathione) + 5-Hydroxyeicosatetraenoate | mitochondrion | 1.11.1.9 | (GPX6) or (GPX1) or (GPX2) or (GPX3) or (GPX4) or (GPX5) or (GPX7) or (GPX8) or (PRDX6) | -
Carbonyl Reductase (NADPH) | Nicotinamide Adenine Dinucleotide Phosphate + 5-Hydroxyeicosatetraenoate <-> Proton + Nicotinamide Adenine Dinucleotide Phosphate - Reduced + 5-Oxo-(6E,8Z,11Z,14Z)-Eicosatetraenoic Acid | mitochondrion | 1.1.1.184 | DHRS4 | -
Arachidonate 12-Lipoxygenase | Oxygen + 2 5-Oxo-(6E,8Z,11Z,14Z)-Eicosatetraenoic Acid -> 2 5-Oxo-12(S)-Hydroxy-Eicosa-6E,8Z,10E,14Z-Tetraenoate | mitochondrion | 1.13.11.31 | - | -
Carbonyl Reductase (NADPH) | Nicotinamide Adenine Dinucleotide Phosphate + Leukotriene B4 <-> Proton + Nicotinamide Adenine Dinucleotide Phosphate - Reduced + 5-Oxo-12(S)-Hydroxy-Eicosa-6E,8Z,10E,14Z-Tetraenoate | mitochondrion | 1.1.1.184 | DHRS4 | -
Arachidonate 12-Lipoxygenase | Oxygen + 2 5-Hydroxyeicosatetraenoate -> 2 Leukotriene B4 | mitochondrion | 1.13.11.31 | - | -
Leukotriene-B4 20-Monooxygenase | Oxygen + Proton + Nicotinamide Adenine Dinucleotide Phosphate - Reduced + 5,12-Dihydroxy-6,8,10,14-Eicosatetraenoic Acid -> Water + Nicotinamide Adenine Dinucleotide Phosphate + 5,12,20-Trihete | cytosol | 1.14.13.30 | (CYP4F8) or (CYP4F22) or (CYP4F3) or (CYP4F11) or (CYP4F2) | -
Arachidonate 15-Lipoxygenase | Oxygen + Arachidonate -> 15S-Hydroperoxyeicosatetraenoate | nucleus | 1.13.11.33 | (ALOX15) or (ALOX15B) | -
Arachidonate 5-Lipoxygenase | Oxygen + 15S-Hydroperoxyeicosatetraenoate -> Hydrogen Peroxide + 5(S),6(S)-Epoxy-15(S)-Hydroxy-7E,9E,11Z,13E-Eicosatetraenoic Acid Anion | nucleus | 1.13.11.34 | ALOX5 | -
Arachidonate 12-Lipoxygenase | 15S-Hydroperoxyeicosatetraenoate <-> 14,15-Dihete | nucleus | 1.13.11.31 | - | -
Arachidonate 5-Lipoxygenase | Oxygen + 2 14,15-Dihete -> 2 Lipoxin B4 | nucleus | 1.13.11.34 | ALOX5 | -
Arachidonate 15-Lipoxygenase | Oxygen + Arachidonate -> 15S-Hydroperoxyeicosatetraenoate | endoplasmic reticulum | 1.13.11.33 | (ALOX15) or (ALOX15B) | -
Arachidonate 5-Lipoxygenase | Oxygen + 15S-Hydroperoxyeicosatetraenoate -> Hydrogen Peroxide + 5(S),6(S)-Epoxy-15(S)-Hydroxy-7E,9E,11Z,13E-Eicosatetraenoic Acid Anion | endoplasmic reticulum | 1.13.11.34 | - | -
Microsomal Epoxide Hydrolase | Water + 5(S),6(S)-Epoxy-15(S)-Hydroxy-7E,9E,11Z,13E-Eicosatetraenoic Acid Anion <-> Lipoxin B4 | endoplasmic reticulum | 3.3.2.9 | EPHX1 | -
Microsomal Epoxide Hydrolase | Water + 5(S),6(S)-Epoxy-15(S)-Hydroxy-7E,9E,11Z,13E-Eicosatetraenoic Acid Anion <-> Lipoxin A4 | endoplasmic reticulum | 3.3.2.9 | EPHX1 | -
Arachidonate 15-Lipoxygenase | Oxygen + Arachidonate -> 15S-Hydroperoxyeicosatetraenoate | peroxisome | 1.13.11.33 | (ALOX15) or (ALOX15B) | -
Arachidonate 5-Lipoxygenase | Oxygen + 15S-Hydroperoxyeicosatetraenoate -> Hydrogen Peroxide + 5(S),6(S)-Epoxy-15(S)-Hydroxy-7E,9E,11Z,13E-Eicosatetraenoic Acid Anion | peroxisome | 1.13.11.34 | ALOX5 | -
Microsomal Epoxide Hydrolase | Water + 5(S),6(S)-Epoxy-15(S)-Hydroxy-7E,9E,11Z,13E-Eicosatetraenoic Acid Anion <-> Lipoxin B4 | peroxisome | 3.3.2.9 | EPHX2 | -
Microsomal Epoxide Hydrolase | Water + 5(S),6(S)-Epoxy-15(S)-Hydroxy-7E,9E,11Z,13E-Eicosatetraenoic Acid Anion <-> Lipoxin A4 | peroxisome | 3.3.2.9 | EPHX2 | -
(15S)-15-Hydroxy-5, 8, 11-Cis-13-Trans-Icosatetraenoate:NADP+ 15-Oxidoreductase | Nicotinamide Adenine Dinucleotide Phosphate + 15S-Hydroxy-5Z,8Z,11Z,13E-Eicosatetraenoic Acid -> Proton + Nicotinamide Adenine Dinucleotide Phosphate - Reduced + 15-Oxo-5Z,8Z,11Z,13E-Eicosatetraenoic Acid | cytosol | 1.1.1.232 | - | -
15-Hydroxyicosatetraenoate Dehydrogenase | Nicotinamide Adenine Dinucleotide + 15S-Hydroxy-5Z,8Z,11Z,13E-Eicosatetraenoic Acid -> Proton + Nicotinamide Adenine Dinucleotide - Reduced + 15-Oxo-5Z,8Z,11Z,13E-Eicosatetraenoic Acid | cytosol | 1.1.1.232 | - | -
Unspecific Monooxygenase | 11,14,15-Trihydroxy-5Z,8Z,12E-Eicosatrienoic Acid <-> Water + 11-Hydroxy-14,15-Epoxy-5Z,8Z,12E-Eicosatrienoic Acid | cytosol | 1.14.14.1 | (CYP4F8) or (CYP2U1) or (CYP1A1) or (CYP1A2) or (CYP1B1) or (CYP2A6) or (CYP2A7) or (CYP3A7) or (CYP2A13) or (CYP2B6) or (CYP2C19) or (CYP2C8) or (CYP2C9) or (CYP2C18) or (CYP2D6) or (CYP2E1) or (CYP2F1) or (CYP2J2) or (CYP3A4) or (CYP3A5) or (CYP4B1) or (CYP19A1) or (CYP4Z1) or (CYP4X1) or (CYP2S1) or (CYP4F11) or (CYP3A43) or (CYP4F12) | -
Prostaglandin-Endoperoxide Synthase | Proton + Oxygen + Nicotinamide Adenine Dinucleotide Phosphate - Reduced + Arachidonate -> Water + Nicotinamide Adenine Dinucleotide Phosphate + 15R-Hydroxy-5Z,8Z,11Z,13E-Eicosatetraenoic Acid | peroxisome | 1.14.99.1 | (PTGS1) or (PTGS2) | -
Arachidonate 5-Lipoxygenase | Oxygen + 15R-Hydroxy-5Z,8Z,11Z,13E-Eicosatetraenoic Acid -> Water + 5(S),6(S)-Epoxy-15(R)-Hydroxyeicosatetraenoate | peroxisome | 1.13.11.34 | ALOX5 | -
Microsomal Epoxide Hydrolase | Water + 5(S),6(S)-Epoxy-15(R)-Hydroxyeicosatetraenoate <-> 15-Epi-Lipoxin A4 | peroxisome | 3.3.2.9 | EPHX2 | -
Microsomal Epoxide Hydrolase | Water + 5(S),6(S)-Epoxy-15(R)-Hydroxyeicosatetraenoate <-> 15-Epi-Lipoxin B4 | peroxisome | 3.3.2.9 | EPHX2 | -
Prostaglandin-Endoperoxide Synthase | Oxygen + Arachidonate + Proton + Nicotinamide Adenine Dinucleotide Phosphate - Reduced -> Water + Nicotinamide Adenine Dinucleotide Phosphate + 15R-Hydroxy-5Z,8Z,11Z,13E-Eicosatetraenoic Acid | endoplasmic reticulum | 1.14.99.1 | (PTGS1) or (PTGS2) | -
Arachidonate 5-Lipoxygenase | Oxygen + 15R-Hydroxy-5Z,8Z,11Z,13E-Eicosatetraenoic Acid -> Water + 5(S),6(S)-Epoxy-15(R)-Hydroxyeicosatetraenoate | endoplasmic reticulum | 1.13.11.34 | - | -
Microsomal Epoxide Hydrolase | Water + 5(S),6(S)-Epoxy-15(R)-Hydroxyeicosatetraenoate <-> 15-Epi-Lipoxin A4 | endoplasmic reticulum | 3.3.2.9 | EPHX1 | -
Microsomal Epoxide Hydrolase | Water + 5(S),6(S)-Epoxy-15(R)-Hydroxyeicosatetraenoate <-> 15-Epi-Lipoxin B4 | endoplasmic reticulum | 3.3.2.9 | EPHX1 | -
Arachidonate:Oxygen 12-Oxidoreductase | Arachidonate + Oxygen -> 12-Hydroperoxyeicosa-5,8,10,14-tetraenoate | extracellular space | 1.13.11.31 | ALOX12 | -
Glutathione Peroxidase | 12-Hydroperoxyeicosa-5,8,10,14-tetraenoate <-> (5Z,9E,14Z)-(8Xi,11R,12S)-11,12-Epoxy-8-Hydroxyicosa-5,9,14-Trienoate | extracellular space | 1.11.1.9 | (GPX6) or (GPX3) or (GPX5) or (GPX7) | -
Arachidonate:Oxygen 12-Oxidoreductase | Oxygen + Arachidonate -> 12-Hydroperoxyeicosa-5,8,10,14-tetraenoate | endoplasmic reticulum | 1.13.11.31 | ALOX12 | -
Arachidonate 12-Lipoxygenase | 2 Reduced Glutathione + 12-Hydroperoxyeicosa-5,8,10,14-tetraenoate -> Water + 12-Hydroxyeicosatetraenoate + Glutathione Disulfide (Oxidized Glutathione) | endoplasmic reticulum | 1.13.11.31 | ALOX12 | -
Arachidonate 5-Lipoxygenase | Oxygen + 2 12-Hydroxyeicosatetraenoate -> 2 Leukotriene B4 | endoplasmic reticulum | 1.13.11.34 | - | -
Leukotriene-B4 20-Monooxygenase | Oxygen + Proton + Nicotinamide Adenine Dinucleotide Phosphate - Reduced + 12-Hydroxyeicosatetraenoate -> Water + Nicotinamide Adenine Dinucleotide Phosphate + 5,8,10,14-Eicosatetraenoicacid (12,20-Dihete) | endoplasmic reticulum | 1.14.13.30 | (CYP4F22) or (CYP4F3) or (CYP4F2) | -
Arachidonate 5-Lipoxygenase | Oxygen + 2 Proton + 12-Hydroxyeicosatetraenoate -> Water + Leukotriene B4 | endoplasmic reticulum | 1.13.11.34 | ALOX5 | -
Glutathione Peroxidase | 12-Hydroperoxyeicosa-5,8,10,14-tetraenoate <-> (5Z,9E,14Z)-(8Xi,11R,12S)-11,12-Epoxy-8-Hydroxyicosa-5,9,14-Trienoate | endoplasmic reticulum | 1.11.1.9 | (GPX6) or (GPX1) or (GPX2) or (GPX3) or (GPX4) or (GPX5) or (GPX7) or (GPX8) or (PRDX6) | -
Leukotriene-B4 20-Monooxygenase | Oxygen + Proton + Nicotinamide Adenine Dinucleotide Phosphate - Reduced + (5Z,9E,14Z)-(8Xi,11R,12S)-11,12-Epoxy-8-Hydroxyicosa-5,9,14-Trienoate -> Water + Nicotinamide Adenine Dinucleotide Phosphate + 20-Oh-Hepoxilin A3 | endoplasmic reticulum | 1.14.13.30 | (CYP4F22) or (CYP4F3) or (CYP4F2) | -
Microsomal Epoxide Hydrolase | Water + (5Z,9E,14Z)-(8Xi,11R,12S)-11,12-Epoxy-8-Hydroxyicosa-5,9,14-Trienoate <-> (5Z,9E,12S,14Z)-8,11,12-Trihydroxyicosa-5,9,14-Trienoic Acid (Trioxilin A3) | endoplasmic reticulum | 3.3.2.9 | EPHX1 | -
Glutathione Transferase | Reduced Glutathione + (5Z,9E,14Z)-(8Xi,11R,12S)-11,12-Epoxy-8-Hydroxyicosa-5,9,14-Trienoate <-> Hepoxilin A3-C | endoplasmic reticulum | 2.5.1.18 | (MGST1) or (MGST2) or (MGST3) | -
Arachidonate:Oxygen 12-Oxidoreductase | Oxygen + Arachidonate -> 12-Hydroperoxyeicosa-5,8,10,14-tetraenoate | peroxisome | 1.13.11.31 | ALOX12 | -
Glutathione Peroxidase | 12-Hydroperoxyeicosa-5,8,10,14-tetraenoate <-> (5Z,9E,14Z)-(8Xi,11R,12S)-11,12-Epoxy-8-Hydroxyicosa-5,9,14-Trienoate | peroxisome | 1.11.1.9 | (GPX6) or (GPX1) or (GPX2) or (GPX3) or (GPX4) or (GPX5) or (GPX7) or (GPX8) or (PRDX6) | -
Microsomal Epoxide Hydrolase | Water + (5Z,9E,14Z)-(8Xi,11R,12S)-11,12-Epoxy-8-Hydroxyicosa-5,9,14-Trienoate <-> (5Z,9E,12S,14Z)-8,11,12-Trihydroxyicosa-5,9,14-Trienoic Acid (Trioxilin A3) | peroxisome | 3.3.2.9 | EPHX2 | -
Glutathione Transferase | Reduced Glutathione + (5Z,9E,14Z)-(8Xi,11R,12S)-11,12-Epoxy-8-Hydroxyicosa-5,9,14-Trienoate <-> Hepoxilin A3-C | peroxisome | 2.5.1.18 | GSTK1 | -
12-HPETE Hydroxymutase | 12-Hydroperoxyeicosa-5,8,10,14-tetraenoate <-> 10-Hydroxy-11S,12S-Epoxy-5Z,8Z,14Z-Eicosatrienoic Acid | cytosol | 5.4.4.- | - | -
Hepoxilin B3 Hydrolase | Water + 10-Hydroxy-11S,12S-Epoxy-5Z,8Z,14Z-Eicosatrienoic Acid <-> 10,11S,12R-Trihydroxy-5Z,8Z,14Z-Eicosatrienoic Acid | cytosol | 1.3.1.- | - | -

Genes: EPHX2, EPHX1, ALOX5, ALOX12, CYP4F8, CYP1A1, CYP1A2, CYP1B1, CYP2A6, CYP2A7, CYP3A7, CYP2A13, CYP2B6, CYP2C8, CYP2C9, CYP2C18, CYP2D6, CYP2E1, CYP2F1, CYP2J2, CYP3A4, CYP3A5, CYP4B1, CYP19A1, CYP4Z1, CYP4X1, CYP2S1, CYP4F11, CYP3A43, CYP4F12, CBR1, CBR3, DHRS4, CYP4F22, CYP4F3, CYP4F2, GPX4, GPX6, GPX3, GPX5, GPX7, GPX1, GSTZ1, GSTK1, MGST1, MGST2, MGST3, CYP2U1, CYP2C19, GPX2, GPX8, PRDX6, ALOX15, ALOX15B, PTGS1, PTGS2, ACOT8, ACAA2, ACOT2, SLC27A4, SLC27A3, SLC27A2, ACOT7, ACOT4, AASDH, ECHS1, ACSF3, AMACR, ACAA1, HSD17B10, HADHA, HADHB, HADH, LOC344967, SLC27A1, ACOX1, BAAT, ACOT1, ACSF2, ACOX3, PTGR1, TECRL, HSD17B12, FAAH

Subsystem: Arachidonic acid metabolism